One subsystem of Nostoc-punctiforme (paromita98/RECONSTRUCTION-OF-GENOME-SCALE-METABOLIC-MODEL), a genome-scale metabolic model of Nostoc punctiforme: 4 reactions.

1. N-Acetyl-D-glucosamine-6-phosphate amidohydrolase, EC 3.5.1.25, 3.5.1.80
   H2O + N-Acetyl-D-glucosamine 6-phosphate -> Acetate + D-Glucosamine phosphate  (cytosol)

2. N-Acetyl-D-galactosamine 6-phosphate amidohydrolase, EC 3.5.1.25, 3.5.1.80
   H2O + N-Acetyl-D-galactosamine 6-phosphate <-> Acetate + D-Galactosamine 6-phosphate  (cytosol)

3. D-glucosamine-6-phosphate aminohydrolase (ketol isomerizing), EC 3.5.99.6, 5.3.1.10
   H2O + D-Glucosamine phosphate -> NH3 + D-fructose-6-phosphate  (cytosol)

4. D-glucosamine-6-phosphate aminohydrolase (ketol isomerizing), EC 3.5.99.6, 5.3.1.10
   H2O + D-Glucosamine phosphate -> NH3 + 6-O-phosphonato-beta-D-fructofuranose  (cytosol)

Subsystem: N-acetylglucosamine degradation I